One subsystem of Path2Models BMID000000141211, a genome-scale metabolic model of Staphylococcus lugdunensis (strain HKU09-01): 19 reactions and 23 genes.
The model assigns no subsystems; reactions are grouped by the KEGG pathway of their KEGG reaction, so a group may be only a fragment of its pathway. Arrows are two-way because the pipeline did not curate directions.

1. acetyl-CoA:acetoacetyl-CoA C-acetyltransferase (thioester-hydrolysing, carboxymethyl-forming), EC 2.3.3.10, 4.1.3.5
   H(+) + CoA + (3S)-3-hydroxy-3-methylglutaryl-CoA(5-) <=> acetoacetyl-CoA(4-) + H2O + acetyl-CoA(4-)  (intracellular)
   Genes: SLGD_00446

2. Acetyl-CoA:acetyl-CoA C-acetyltransferase, EC 2.3.1.16, 2.3.1.9
   CoA + acetoacetyl-CoA(4-) <=> 2 acetyl-CoA(4-)  (intracellular)
   Genes: SLGD_00447 or SLGD_01667

3. R07599, EC 1.2.4.4
   2 H(+) + 3-methyl-2-oxobutanoate + Thiamine diphosphate <=> CO(2) + 2-Methyl-1-hydroxypropyl-TPP  (intracellular)
   Genes: SLGD_01398 or SLGD_01399

4. R07600, EC 1.2.4.4
   H(+) + [Dihydrolipoyllysine-residue (2-methylpropanoyl)transferase] S-(2-methylpropanoyl)dihydrolipoyllysine + Thiamine diphosphate <=> 2-Methyl-1-hydroxypropyl-TPP + Enzyme N6-(lipoyl)lysine  (intracellular)
   Genes: SLGD_01398 or SLGD_01399

5. enzyme N6-(dihydrolipoyl)lysine:NAD+ oxidoreductase, EC 1.8.1.4
   H(+) + NADH(2-) + Enzyme N6-(lipoyl)lysine <=> dihydrolipoylprotein + NAD(+)  (intracellular)
   Genes: SLGD_00229 or SLGD_01397 or SLGD_01779 or SLGD_01506 or SLGD_01507 or SLGD_01604 or SLGD_01605 or SLGD_01398 or SLGD_01399 or SLGD_01400 or SLGD_00230 or SLGD_00231 or SLGD_00232 or SLGD_01780 or SLGD_01781 or SLGD_01782

6. (S)-2-methylbutanoyl-CoA:enzyme N6-(dihydrolipoyl)lysine S-(2-methylbutanoyl)transferase, EC 2.3.1.168
   dihydrolipoylprotein + 2-methylbutanoyl-CoA <=> CoA + [Dihydrolipoyllysine-residue (2-methylpropanoyl)transferase] S-(2-methylbutanoyl)dihydrolipoyllysine  (intracellular)
   Genes: SLGD_01400 or SLGD_00229 or SLGD_01397 or SLGD_01398 or SLGD_01399 or SLGD_01779

7. R07604, EC 1.2.4.4
   H(+) + [Dihydrolipoyllysine-residue (2-methylpropanoyl)transferase] S-(2-methylbutanoyl)dihydrolipoyllysine + Thiamine diphosphate <=> 2-Methyl-1-hydroxybutyl-TPP + Enzyme N6-(lipoyl)lysine  (intracellular)
   Genes: SLGD_01398 or SLGD_01399 or SLGD_00229 or SLGD_01397 or SLGD_01400 or SLGD_01779

8. R07603, EC 1.2.4.4
   2 H(+) + (S)-3-methyl-2-oxovalerate + Thiamine diphosphate <=> CO(2) + 2-Methyl-1-hydroxybutyl-TPP  (intracellular)
   Genes: SLGD_01398 or SLGD_01399 or SLGD_00229 or SLGD_01397 or SLGD_01400 or SLGD_01779

9. R07601, EC 1.2.4.4
   2 H(+) + 4-methyl-2-oxopentanoate + Thiamine diphosphate <=> CO(2) + 3-Methyl-1-hydroxybutyl-TPP  (intracellular)
   Genes: SLGD_01398 or SLGD_01399

10. R07602, EC 1.2.4.4
   H(+) + [Dihydrolipoyllysine-residue (2-methylpropanoyl)transferase] S-(3-methylbutanoyl)dihydrolipoyllysine + Thiamine diphosphate <=> 3-Methyl-1-hydroxybutyl-TPP + Enzyme N6-(lipoyl)lysine  (intracellular)
   Genes: SLGD_01398 or SLGD_01399

11. 2-methylpropanoyl-CoA:enzyme N6-(dihydrolipoyl)lysine S-(2-methylpropanoyl)transferase, EC 2.3.1.168
   dihydrolipoylprotein + isobutyryl-CoA <=> CoA + [Dihydrolipoyllysine-residue (2-methylpropanoyl)transferase] S-(2-methylpropanoyl)dihydrolipoyllysine  (intracellular)
   Genes: SLGD_01400

12. 3-methylbutanoyl-CoA:enzyme N6-(dihydrolipoyl)lysine S-(3-methylbutanoyl)transferase, EC 2.3.1.168
   dihydrolipoylprotein + isovaleryl-CoA <=> CoA + [Dihydrolipoyllysine-residue (2-methylpropanoyl)transferase] S-(3-methylbutanoyl)dihydrolipoyllysine  (intracellular)
   Genes: SLGD_01400

13. (S)-Methylmalonate semialdehyde:NAD+ oxidoreductase, EC 1.2.1.3
   H2O + NAD(+) + (S)-methylmalonate semialdehyde <=> 2 H(+) + NADH(2-) + methylmalonate(2-)  (intracellular)
   Genes: SLGD_00902 or SLGD_01007

14. L-leucine:NAD+ oxidoreductase (deaminating), EC 1.4.1.9
   H(+) + NADH(2-) + NH4(+) + 4-methyl-2-oxopentanoate <=> L-leucine zwitterion + H2O + NAD(+)  (intracellular)
   Genes: SLGD_02332

15. L-Leucine:2-oxoglutarate aminotransferase, EC 2.6.1.42, 2.6.1.6, 2.6.1.67
   4-methyl-2-oxopentanoate + L-glutamate <=> L-leucine zwitterion + 2-oxoglutarate  (intracellular)
   Genes: SLGD_02332 or MetaCyc_GHG4_2331_MONOMER

16. L-Valine:2-oxoglutarate aminotransferase, EC 2.6.1.42, 2.6.1.6
   3-methyl-2-oxobutanoate + L-glutamate <=> L-valine zwitterion + 2-oxoglutarate  (intracellular)
   Genes: SLGD_02332 or MetaCyc_GHG4_2331_MONOMER

17. L-Isoleucine:2-oxoglutarate aminotransferase, EC 2.6.1.42, 2.6.1.67
   2-oxoglutarate + L-isoleucine zwitterion <=> (S)-3-methyl-2-oxovalerate + L-glutamate  (intracellular)
   Genes: SLGD_02332 or MetaCyc_GHG4_2331_MONOMER

18. L-Isoleucine:oxygen oxidoreductase (deaminating), EC 1.4.3.2
   H2O + L-isoleucine zwitterion + dioxygen <=> NH4(+) + hydrogen peroxide + (S)-3-methyl-2-oxovalerate  (intracellular)
   Genes: SLGD_02332

19. L-Valine:NAD+ oxidoreductase(deaminating), EC 1.4.1.23, 1.4.1.9
   H(+) + NADH(2-) + NH4(+) + 3-methyl-2-oxobutanoate <=> L-valine zwitterion + H2O + NAD(+)  (intracellular)
   Genes: SLGD_02332

Genes: SLGD_00229, SLGD_01397, SLGD_01779, SLGD_01506, SLGD_01507, SLGD_01604, SLGD_01605, SLGD_01398, SLGD_01399, SLGD_01400, SLGD_00230, SLGD_00231, SLGD_00232, SLGD_01780, SLGD_01781, SLGD_01782, SLGD_00447, SLGD_01667, SLGD_00446, SLGD_02332, MetaCyc_GHG4_2331_MONOMER, SLGD_00902, SLGD_01007

Subsystem: Valine, leucine and isoleucine degradation